1297617.0 (lanl/friendlyNets): Nitrogen metabolism
Organism: Intestinimonas butyriciproducens
3 reactions and 1 gene.
The model file names no subsystems; reactions are grouped by the subsystem or pathway that their identifiers have in BiGG, VMH, KEGG or MetaCyc, so a group may be only a fragment of its pathway.

reaction | equation | compartment | EC | gene rule | PMID
rxn00109_c0: ammonia:NAD+ oxidoreductase | H2O + NAD + NH3 <-> Hydroxylamine + NADH + 2 H+ | cytosol | 1.7.1.10, 1.7.99.1 | hcp [WP_075704351.1] | -
rxn05064_c0: carbamate hydro-lyase | Carbamate + 2 H+ -> CO2 + NH3 | cytosol | 3.5.1.110, 4.2.1.104 | - | -
rxn03978_c0: ammonia:ferricytochrome-c oxidoreductase | 6 Cytochrome c2+ + 8 H+ + Nitrite -> 6 Cytochrome c3+ + 2 H2O + NH3 | cytosol | 1.7.2.2 | - | -